Phosphate and sulfur in an organism or community that the file does not name
Subsystem of lane122s000538_bin.1.p (franciscozorrilla/soil_auxo), a genome-scale metabolic model of an organism or community that the file does not name. It holds 7 reactions and 1 gene.
The model file names no subsystems; reactions are grouped by the subsystem or pathway that their identifiers have in BiGG, VMH, KEGG or MetaCyc, so a group may be only a fragment of its pathway.

reaction | equation | compartment | EC | gene rule | PMID
FDMO1: FMN dependent monooxygenase  ethanesulfonate | Ethanesulfonate + Flavin mononucleotide reduced C17H21N4O9P + O2 -> Acetaldehyde + FMN C17H19N4O9P + H2O + H+ + Sulfite | cytosol | - | NODE_18_length_73806_cov_142_537577_2 | -
FDMO2_1: FMN dependent monooxygenase  butanesulfonate | Butanesulfonate + Flavin mononucleotide reduced C17H21N4O9P + O2 -> Butanal + FMN C17H19N4O9P + H2O + H+ + Sulfite | cytosol | - | NODE_18_length_73806_cov_142_537577_2 | -
FDMO3_1: FMN dependent monooxygenase  hexanesulfonate | Flavin mononucleotide reduced C17H21N4O9P + Hexanesulfonate + O2 -> FMN C17H19N4O9P + H2O + H+ + Hexanal + Sulfite | cytosol | - | NODE_18_length_73806_cov_142_537577_2 | -
FDMO4_1: FMN dependent monooxygenase  taurine | Flavin mononucleotide reduced C17H21N4O9P + O2 + Taurine -> Aminoacetaldehyde C2H5NO + FMN C17H19N4O9P + H2O + H+ + Sulfite | cytosol | - | NODE_18_length_73806_cov_142_537577_2 | -
FDMO5_1: FMN dependent monooxygenase  sulfoacetate | Flavin mononucleotide reduced C17H21N4O9P + O2 + Sulfoacetate -> FMN C17H19N4O9P + Glyoxylate + H2O + H+ + Sulfite | cytosol | - | NODE_18_length_73806_cov_142_537577_2 | -
FDMO6_1: FMN dependent monooxygenase  isethionate | Flavin mononucleotide reduced C17H21N4O9P + Isethionate + O2 -> FMN C17H19N4O9P + Glycolaldehyde + H2O + H+ + Sulfite | cytosol | - | NODE_18_length_73806_cov_142_537577_2 | -
FDMO_1: FmnRD dependent monooxygenase  methanesulfonate | Flavin mononucleotide reduced C17H21N4O9P + Methanesulfonate + O2 -> Formaldehyde + FMN C17H19N4O9P + H2O + H+ + Sulfite | cytosol | - | NODE_18_length_73806_cov_142_537577_2 | -